Valine, leucine, and isoleucine metabolism in Escherichia coli str. K-12 substr. MG1655
Subsystem of pMeOH (Rodri-rf/Metabolic_engineering_weird_tests), a genome-scale metabolic model of Escherichia coli str. K-12 substr. MG1655. It holds 16 reactions and 16 genes.
The model file names no subsystems; reactions are grouped by the subsystem or pathway that their identifiers have in BiGG, VMH, KEGG or MetaCyc, so a group may be only a fragment of its pathway.

reaction | equation | compartment | EC | gene rule | PMID
IPMD: 3-isopropylmalate dehydrogenase | 3-Carboxy-2-hydroxy-4-methylpentanoate + NAD+ → 3-Carboxy-4-methyl-2-oxopentanoate + H+ + NADH | cytosol | 1.1.1.85 | leuB [b0073] or dmlA [b1800] | -
OMCDC: 2-Oxo-4-methyl-3-carboxypentanoate decarboxylation | 3-Carboxy-4-methyl-2-oxopentanoate + H+ → 4-Methyl-2-oxopentanoate + CO2 | cytosol | 1.1.1.85 | none (spontaneous) | -
LEUTAi: Leucine transaminase (irreversible) | 4-Methyl-2-oxopentanoate + L-Glutamate → 2-Oxoglutarate + L-Leucine | cytosol | 2.6.1.42, 2.6.1.6, 2.6.1.67 | ilvE [b3770] or tyrB [b4054] | -
ILETA: Isoleucine transaminase | 2-Oxoglutarate + L-Isoleucine ⇌ (S)-3-Methyl-2-oxopentanoate + L-Glutamate | cytosol | 2.6.1.42 | ilvE [b3770] | -
VALTA: Valine transaminase | 2-Oxoglutarate + L-Valine ⇌ 3-Methyl-2-oxobutanoate + L-Glutamate | cytosol | 2.6.1.42, 2.6.1.6 | ilvE [b3770] | -
IPPS: 2-isopropylmalate synthase | 3-Methyl-2-oxobutanoate + Acetyl-CoA + H2O → 3-Carboxy-3-hydroxy-4-methylpentanoate + CoA + H+ | cytosol | 2.3.3.13 | leuA [b0074] | -
IPPMIb: 2-isopropylmalate hydratase | 2-Isopropylmaleate + H2O ⇌ 3-Carboxy-3-hydroxy-4-methylpentanoate | cytosol | 4.2.1.33 | leuD [b0071] and leuC [b0072] | -
VPAMTr: Valine-pyruvate aminotransferase | 3-Methyl-2-oxobutanoate + L-Alanine ⇌ Pyruvate + L-Valine | cytosol | 2.6.1.66 | avtA [b3572] | -
ACHBS: 2-aceto-2-hydroxybutanoate synthase | 2-Oxobutanoate + H+ + Pyruvate → (S)-2-Aceto-2-hydroxybutanoate + CO2 | cytosol | 2.2.1.6 | (ilvN [b3670] and ilvB [b3671]) or (ilvI [b0077] and ilvH [b0078]) | -
KARA2: Ketol-acid reductoisomerase (2-Acetolactate) | (S)-2-Aceto-2-hydroxybutanoate + H+ + NADPH ⇌ (R)-2,3-Dihydroxy-3-methylpentanoate + NADP+ | cytosol | 1.1.1.86 | ilvC [b3774] | -
DHAD2: Dihydroxy-acid dehydratase (2,3-dihydroxy-3-methylpentanoate) | (R)-2,3-Dihydroxy-3-methylpentanoate → (S)-3-Methyl-2-oxopentanoate + H2O | cytosol | 4.2.1.9 | ilvD [b3771] | -
ACLS: Acetolactate synthase | H+ + 2 Pyruvate → (S)-2-Acetolactate + CO2 | cytosol | 2.2.1.6 | (ilvI [b0077] and ilvH [b0078]) or (ilvN [b3670] and ilvB [b3671]) | -
KARA1: Ketol-acid reductoisomerase (2,3-dihydroxy-3-methylbutanoate) | (R)-2,3-Dihydroxy-3-methylbutanoate + NADP+ ⇌ (S)-2-Acetolactate + H+ + NADPH | cytosol | 1.1.1.86, 1.1.1.383 | ilvC [b3774] | -
DHAD1: Dihydroxy-acid dehydratase (2,3-dihydroxy-3-methylbutanoate) | (R)-2,3-Dihydroxy-3-methylbutanoate → 3-Methyl-2-oxobutanoate + H2O | cytosol | 4.2.1.9 | ilvD [b3771] | -
IPPMIa: 3-isopropylmalate dehydratase | 3-Carboxy-2-hydroxy-4-methylpentanoate ⇌ 2-Isopropylmaleate + H2O | cytosol | 4.2.1.33 | leuD [b0071] and leuC [b0072] | -
THRD_L: L-threonine deaminase | L-Threonine → 2-Oxobutanoate + Ammonium | cytosol | 4.3.1.19 | ilvA [b3772] or tdcB [b3117] | -

Genes: ilvE, leuD, leuC, ilvN, ilvB, ilvI, ilvH, ilvD, tyrB, leuB, dmlA, ilvC, leuA, ilvA, tdcB, avtA